Stanieria-Cyanosphaera (paromita98/RECONSTRUCTION-OF-GENOME-SCALE-METABOLIC-MODEL): flavonoid di-C-glucosylation
Organism: Stanieria cyanosphaera
6 reactions and 2 genes.

- ATP + CoA + 4-Coumarate -> PPi + H+ + AMP + 4-Coumaroyl-CoA in the cytosol. 4-Coumarate:CoA ligase (AMP-forming) (EC 6.2.1.12), encoded by NC_019748_1_2945471_2947585.
- ATP + CoA + Caffeate -> PPi + H+ + AMP + Caffeoyl-CoA in the cytosol. Caffeate:CoA ligase (AMP-forming) (EC 6.2.1.12), encoded by NC_019748_1_2945471_2947585.
- ATP + CoA + Ferulate -> PPi + H+ + AMP + Feruloyl-CoA in the cytosol. Ferulate:CoA ligase (AMP-forming) (EC 6.2.1.34), encoded by NC_019748_1_245794_247245 or NC_019748_1_2945471_2947585.
- ATP + CoA + Sinapate -> PPi + H+ + AMP + Sinapoyl-CoA in the cytosol. Sinapate:CoA ligase (AMP-forming) (EC 6.2.1.12), encoded by NC_019748_1_2945471_2947585.
- ATP + CoA + (E)-Cinnamate -> PPi + H+ + AMP + Cinnamoyl-CoA in the cytosol. trans-Cinnamate:CoA ligase (AMP-forming) (EC 6.2.1.12), encoded by NC_019748_1_2945471_2947585.
- ATP + CoA + 5-Hydroxyferulate -> PPi + AMP + 5-Hydroxyferuloyl-CoA in the cytosol. 4-coumarate:CoA ligase (AMP-forming) (EC 6.2.1.12), encoded by NC_019748_1_2945471_2947585.